De Novo Triacylglycerol Biosynthesis TG(14:0/18:3(9Z,12Z,15Z)/18:3(9Z,12Z,15Z)) (SMP0064146, PW065156)

Organism: Mus musculus
Category: Metabolic

Summary:
A triglyceride (TG, triacylglycerol, TAG, or triacylglyceride) is an ester derived from glycerol and three fatty acids. Triglycerides are the main constituents of body fat in humans and other animals, as well as vegetable fat. They are also present in the blood to enable the bidirectional transference of adipose fat and blood glucose from the liver, and are a major component of human skin oils (Wikipedia). De novo biosynthesis of triglycerides is also known as the phosphatidic acid pathway, and it is mainly associated with the liver and adipose tissue. All membrane-localized enzymes are coloured dark green in the image. First, dihydroxyacetone phosphate (or glycerone phosphate) from glycolysis is used by the cytosolic enzyme glycerol-3-phosphate dehydrogenase [NAD(+)] to synthesize sn-glycerol 3-phosphate. Second, the mitochondrial outer membrane enzyme glycerol-3-phosphate acyltransferase esterifies an acyl-group to the sn-1 position of sn-glycerol 3-phosphate to form 1-acyl-sn-glycerol 3-phosphate (lysophosphatidic acid or LPA). The next three steps are localized to the endoplasmic reticulum membrane. The enzyme 1-acyl-sn-glycerol-3-phosphate acyltransferase converts LPA into phosphatidic acid (1,2-diacyl-sn-glycerol 3-phosphate) by esterifying an acyl-group to the sn-2 position of the glycerol backbone. Next, magnesium-dependent phosphatidate phosphatase catalyzes the conversion of phosphatidic acid into diacylglycerol. Last, the enzyme diacylglycerol O-acyltransferase synthesizes triacylglycerol from diacylglycerol and a fatty acyl-CoA.

Reactions and transport:
1. NADH + Dihydroxyacetone phosphate + Hydrogen Ion => NAD + Glycerol 3-phosphate; catalysed by Glycerol-3-phosphate dehydrogenase [NAD(+)], cytoplasmic (Gpd1)
2. Tetradecanoyl-CoA + Glycerol 3-phosphate => Coenzyme A + LPA(14:0/0:0); catalysed by Glycerol-3-phosphate acyltransferase 1, mitochondrial (Gpam)
3. Transport: LPA(14:0/0:0) [Mitochondrial Outer Membrane] => LPA(14:0/0:0) [Endoplasmic Reticulum Membrane]
4. alpha-Linolenoyl-CoA + LPA(14:0/0:0) => Coenzyme A + PA(14:0/18:3(9Z,12Z,15Z)); catalysed by 1-acyl-sn-glycerol-3-phosphate acyltransferase beta (Agpat2)
5. Water + PA(14:0/18:3(9Z,12Z,15Z)) => DG(14:0/18:3(9Z,12Z,15Z)/0:0) + Phosphate; catalysed by Phosphatidate phosphatase LPIN1 (Lpin1)
6. DG(14:0/18:3(9Z,12Z,15Z)/0:0) + alpha-Linolenoyl-CoA => Coenzyme A + TG(14:0/18:3(9Z,12Z,15Z)/18:3(9Z,12Z,15Z)); catalysed by Diacylglycerol O-acyltransferase 1 (Dgat1)

Linked pathways:
Glycolysis via Dihydroxyacetone phosphate

Proteins:
Diacylglycerol O-acyltransferase 1 (Dgat1, Q9Z2A7); Glycerol-3-phosphate acyltransferase 1, mitochondrial (Gpam, Q61586); Phosphatidate phosphatase LPIN1 (Lpin1, Q91ZP3); 1-acyl-sn-glycerol-3-phosphate acyltransferase beta (Agpat2, Q8K3K7); Glycerol-3-phosphate dehydrogenase [NAD(+)], cytoplasmic (Gpd1, P13707)

Metabolites:
Coenzyme A; DG(14:0/18:3(9Z,12Z,15Z)/0:0); Dihydroxyacetone phosphate; Glycerol 3-phosphate; Hydrogen Ion; LPA(14:0/0:0); NAD; NADH; PA(14:0/18:3(9Z,12Z,15Z)); Phosphate; TG(14:0/18:3(9Z,12Z,15Z)/18:3(9Z,12Z,15Z)); Tetradecanoyl-CoA; Water; alpha-Linolenoyl-CoA